Propanoate metabolism in Cryptobacterium curtum DSM 15641
Subsystem of AGORA 1.03 Cryptobacterium curtum DSM 15641, a genome-scale metabolic model of Cryptobacterium curtum DSM 15641. It holds 7 reactions and 7 genes.

reaction | equation | compartment | EC | gene rule | PMID
Acetoacetyl Coenzyme A:Acetate Coa-Transferase | acetoacetate + ATP + CoA => Acetoacetyl-CoA + AMP + Diphosphate | cytosol | 6.2.1.16 | (g.1643.peg.1003 or g.1643.peg.1221) and unknown gene | -
3-Oxopropanoate:NADP+ oxidoreductase (decarboxylating, CoA-acetylating) | CoA + 3-oxopropanoate + NADP+ <=> H+ + Malonyl-CoA + NADPH | cytosol | - | g.1643.peg.829 | -
Malonyl CoA pyruvate carboxytransferase | Malonyl-CoA + pyruvate <=> Acetyl-CoA + Oxaloacetate | cytosol | - | g.1643.peg.1068 | -
S 2 Methyl 3 oxopropanoyl CoA pyruvate carboxyltransferase | (S)-methylmalonyl-CoA(5-) + pyruvate <=> Oxaloacetate + Propanoyl-CoA | cytosol | - | g.1643.peg.1068 | -
Phosphate acetyltransferase | phosphate + Propanoyl-CoA => CoA + Propanoyl phosphate | cytosol | 2.3.1.222, 2.3.1.8 | g.1643.peg.44 | -
Propionate kinase | ADP + Propanoyl phosphate <=> ATP + propionate | cytosol | 2.7.2.15 | g.1643.peg.830 | -
Acetate Coenzyme A Ligase (ADP-Forming) | ATP + CoA + propionate => ADP + phosphate + Propanoyl-CoA | cytosol | 6.2.1.13 | unknown gene and g.1643.peg.1207 | -